Folate metabolism in Streptococcus agalactiae LADL 05 108a
Subsystem of AGORA2 Streptococcus agalactiae LADL 05 108a, a genome-scale metabolic model of Streptococcus agalactiae LADL 05 108a, version 2.01. It holds 27 reactions and 24 genes.

reaction | equation | compartment | EC | gene rule | PMID
ADCS: 4-amino-4-deoxychorismate synthase | chorismate + L-glutamine => 4-amino-4-deoxychorismate + L-glutamate | cytosol | 2.6.1.85 | QZ37_RS02340 or QZ37_RS06470 | -
ADCL: 4-aminobenzoate synthase | 4-amino-4-deoxychorismate => 4-Aminobenzoate + H+ + Pyruvate | cytosol | 4.1.3.38 | WP_000134323.1 or QZ37_RS06470 | -
DHPS: dihydropteroate synthase | 2-Amino-4-hydroxy-6-hydroxymethyl-7,8-dihydropteridine + 4-Aminobenzoate => Dihydropteroate + H2O | cytosol | 2.5.1.15 | (WP_000690154.1 or QZ37_RS04880) or WP_000772017.1 | -
DHFS: dihydrofolate synthase | ATP + Dihydropteroate + L-glutamate => ADP + 7,8-Dihydrofolate + H+ + phosphate | cytosol | 6.3.2.12 | QZ37_RS04890 and (QZ37_RS04890 or WP_000222121.1) | -
DHFOR2: dihydrofolate reductase | 7,8-Dihydrofolate + NADP+ <=> Folate + NADPH | cytosol | 1.5.1.3 | QOR44_RS06445 [WP_000166043.1] or QZ37_RS05490 | -
DHFR: Dihydrofolate Reductase | 7,8-Dihydrofolate + H+ + NADPH <=> NADP+ + 5,6,7,8-Tetrahydrofolate | cytosol | 1.5.1.3 | QZ37_RS05490 or QOR44_RS06445 [WP_000166043.1] | -
5MTHFGLUNFT: 5-Formyltetrahydrofolate:L-glutamate N-formiminotransferase | 5-formyltetrahydrofolate(2-) + L-glutamate <=> H+ + N-Formyl-L-glutamate + 5,6,7,8-Tetrahydrofolate | cytosol | - | QZ37_RS00400 or WP_000163892.1 | -
FPGS_tm: TetrahydrofolateL-glutamate gamma-ligase (ADP-forming) | ATP + L-glutamate + 5,6,7,8-Tetrahydrofolate => ADP + H+ + phosphate + Tetrahydrofolyl-[Glu](2) | cytosol | 6.3.2.17 | QZ37_RS04890 and (WP_000222121.1 or QZ37_RS04890) | -
FTHFL: Formate-Tetrahydrofolate Ligase | ATP + Formate + 5,6,7,8-Tetrahydrofolate => 10-Formyltetrahydrofolate + ADP + phosphate | cytosol | 6.3.2.17 | WP_000845317.1 or QZ37_RS04555 | -
FPGS7: Folylpolyglutamate Synthetase (10Fthf) | 10-Formyltetrahydrofolate + ATP + 4 L-glutamate => 10-formyltetrahydrofolate-[Glu](5) + ADP + 3 H2O + H+ + phosphate | cytosol | 6.3.2.17 | (QZ37_RS04890 or WP_000222121.1) and QZ37_RS04890 | -
MTHFC: Methenyltetrahydrofolate Cyclohydrolase | H2O + 5,10-Methenyltetrahydrofolate <=> 10-Formyltetrahydrofolate + H+ | cytosol | 3.5.4.9 | (QZ37_RS04555 or WP_000845317.1) or (QZ37_RS02495 and QZ37_RS02495) | -
GLUFORT: Glutamate formiminotransferase (EC 2.1.2.5) @ Glutamate formyltransferase | 5-Formiminotetrahydrofolate + L-glutamate <=> N-Formimidoyl-L-glutamate + H+ + 5,6,7,8-Tetrahydrofolate | cytosol | 2.1.2.5 | WP_000163892.1 or QZ37_RS00400 | -
GLYCL: Glycine Cleavage System | Glycine + NAD+ + 5,6,7,8-Tetrahydrofolate => CO2 + 5,10-Methylenetetrahydrofolate + NADH + Ammonium | cytosol | 2.1.2.10 | QZ37_RS00980 or WP_000685107.1 | -
MTHFD: Methylenetetrahydrofolate Dehydrogenase (NADP) | 5,10-Methylenetetrahydrofolate + NADP+ <=> 5,10-Methenyltetrahydrofolate + NADPH | cytosol | 1.5.1.5 | QZ37_RS02495 and QZ37_RS02495 | -
FOMETR: aminomethyltransferase | 5-formyltetrahydrofolate(2-) + H+ <=> H2O + 5,10-Methenyltetrahydrofolate | cytosol | - | WP_000685107.1 or QZ37_RS00980 | -
THFHL: rxn03005 | N2-Formyl-N1-(5-phospho-D-ribosyl)glycinamide + 2 H+ + 5,6,7,8-Tetrahydrofolate <=> N1-(5-Phospho-D-ribosyl)glycinamide + H2O + 5,10-Methenyltetrahydrofolate | cytosol | - | WP_000685107.1 or QZ37_RS00980 | -
r0792: 5-Methyltetrahydrofolate:NAD+ Oxidoreductase / Ec:1.5.1.20 | 5-Methyltetrahydrofolate + NAD+ <=> 2 H+ + 5,10-Methylenetetrahydrofolate + NADH | cytosol | 1.5.1.20 | - | -
FOLD3: dihydropteroate synthase | 2-Amino-4-hydroxy-6-hydroxymethyl-7,8-dihydropteridine diphosphate + 4-Aminobenzoate => Dihydropteroate + Diphosphate | cytosol | 2.5.1.15 | (QZ37_RS04880 or WP_000690154.1) or WP_000772017.1 | -
AKP1: alkaline phosphatase (Dihydroneopterin) | 7,8-dihydroneopterin 3-triphosphate(4-) + 3 H2O => Dihydroneopterin + 2 H+ + 3 phosphate | cytosol | 3.1.3.1 | WP_000721260.1 | -
DHNPA: dihydroneopterin aldolase | Dihydroneopterin => 2-Amino-4-hydroxy-6-hydroxymethyl-7,8-dihydropteridine + glycolaldehyde | cytosol | 4.1.2.25 | QZ37_RS04875 or folB [WP_000358071.1] | -
HPPK: 2-amino-4-hydroxy-6-hydroxymethyldihydropteridine diphosphokinase | 2-Amino-4-hydroxy-6-hydroxymethyl-7,8-dihydropteridine + ATP => 2-Amino-4-hydroxy-6-hydroxymethyl-7,8-dihydropteridine diphosphate + AMP + H+ | cytosol | 2.7.6.3 | QZ37_RS04870 | -
DAPMDH: Meso-diaminopimelate D-dehydrogenase | meso-2,6-Diaminoheptanedioate + H2O + NADP+ <=> H+ + L-2-Amino-6-oxopimelate + NADPH + Ammonium | cytosol | 1.4.1.16 | - | -
FTHFCL: 5-Formethyltetrahydrofolate Cyclo-Ligase | 5-formyltetrahydrofolate(2-) + ATP => ADP + 5,10-Methenyltetrahydrofolate + phosphate | cytosol | 6.3.3.2 | QZ37_RS00820 or WP_000412409.1 | -
r0120: GTP 7, 8-8, 9-Dihydrolase | GTP + H2O => Formamidopyrimidine nucleoside triphosphate | cytosol | 3.5.4.16 | QZ37_RS04885 | -
r0775: Formamidopyrimidine Nucleoside Triphosphate 7, 8-8, 9-Dihydrolase | Formamidopyrimidine nucleoside triphosphate + H2O => 2,5-Diaminopyrimidine nucleoside triphosphate + Formate + H+ | cytosol | 3.5.4.16 | QZ37_RS04885 | -
r0777: GTP 7, 8-8, 9-Dihydrolase | 2,5-Diaminopyrimidine nucleoside triphosphate => 2,5-Diamino-6-(5-triphosphoryl-3,4-trihydroxy-2-oxopentyl)- amino-4-oxopyrimidine | cytosol | 3.5.4.16 | QZ37_RS04885 | -
r0708: 2-Amino-4-Hydroxy-6- (Erythro-1, 2, 3-Trihydroxypropyl) Dihydropteridine Triphosphate 7, 8-8, 9-Dihydrolase | 7,8-dihydroneopterin 3-triphosphate(4-) + H2O => 2,5-Diamino-6-(5-triphosphoryl-3,4-trihydroxy-2-oxopentyl)- amino-4-oxopyrimidine | cytosol | 3.5.4.16 | QZ37_RS04885 | -